One subsystem of AGORA2 Faecalibacterium prausnitzii L2 6, a genome-scale metabolic model of Faecalibacterium prausnitzii L2 6, version 2.01: 11 reactions and 8 genes.

reaction | equation | compartment | EC | gene rule | PMID
3,4-Dihydroxy-2-butanone-4-phosphate synthase | D-ribulose 5-phosphate(2-) → 3,4-dihydroxy-2-butanone 4-phosphate + Formate + proton | cytosol | 4.1.99.12 | 718252.3.579_6.peg | -
riboflavin synthase | 4-(1-D-Ribitylamino)-5-aminouracil + 3,4-dihydroxy-2-butanone 4-phosphate → 6,7-Dimethyl-8-(1-D-ribityl)lumazine + 2 Water + hydrogenphosphate | cytosol | 2.5.1.9 | 718252.3.578_8.peg | -
riboflavin synthase | 2 6,7-Dimethyl-8-(1-D-ribityl)lumazine → 4-(1-D-Ribitylamino)-5-aminouracil + Riboflavin | cytosol | 2.5.1.9 | 718252.3.580_10.peg | -
Riboflavin Kinase | ATP + Riboflavin → ADP + FMN + proton | cytosol | 2.7.1.26 | 718252.3.1236_17_19.peg | -
FMN Adenylyltransferase | ATP + FMN + proton → Flavin adenine dinucleotide oxidized + Diphosphate | cytosol | 2.7.7.2 | 718252.3.1236_17_19.peg | -
diaminohydroxyphosphoribosylaminopryrimidine deaminase (25drapp) | 2,5-Diamino-6-(ribosylamino)-4-(3H)-pyrimidinone 5-phosphate + Water + proton → 5-Amino-6-(5-phosphoribosylamino)uracil + Ammonium | cytosol | 3.5.4.26 | 718252.3.581_2_5.peg | -
5-amino-6-(5-phosphoribosylamino)uracil reductase | 5-Amino-6-(5-phosphoribosylamino)uracil + proton + Nicotinamide adenine dinucleotide phosphate - reduced → 5-Amino-6-(5-phosphoribitylamino)uracil + Nicotinamide adenine dinucleotide phosphate | cytosol | 1.1.1.193 | 718252.3.581_2_5.peg | -
GTP cyclohydrolase II | GTP + 3 Water → 2,5-Diamino-6-hydroxy-4-(5-phosphoribosylamino)-pyrimidine + Formate + 2 proton + Diphosphate | cytosol | 3.5.4.25 | 718252.3.579_6.peg | -
diaminohydroxyphosphoribosylaminopyrimidine deaminase | 2,5-Diamino-6-hydroxy-4-(5-phosphoribosylamino)-pyrimidine + Water + proton → 5-Amino-6-(5-phosphoribosylamino)uracil + Ammonium | cytosol | 3.5.4.26 | 718252.3.peg.581 | -
GTP diphosphokinase | ATP + GTP → AMP + Guanosine 3-diphosphate 5-triphosphate + proton | cytosol | 2.7.6.5 | 718252.3.peg.2344 | -
5-Nucleotidase (dTMP) | Water + NMN → hydrogenphosphate + N-Ribosylnicotinamide | cytosol | 3.1.3.35, 3.1.3.5, 3.1.3.89 | 718252.3.peg.1715 | -

Genes: 718252.3.581_2_5.peg, 718252.3.579_6.peg, 718252.3.peg.581, 718252.3.1236_17_19.peg, 718252.3.peg.2344, 718252.3.peg.1715, 718252.3.578_8.peg, 718252.3.580_10.peg

Subsystem: Vitamin B2 metabolism